Pathway: Limonene and pinene degradation - Paenibacillus sp. FSL H7-0737
KEGG pathway paej00903
Organism: Paenibacillus sp. FSL H7-0737 (Prokaryotes > Bacteria > Bacilli > Paenibacillus)
Genes are placed on KEGG's reference pathway by orthology. The organism may not use every step.
Class: Metabolism > Metabolism of terpenoids and polyketides

[Reactions]
  (3S,6R)-6-Isopropenyl-3-methyl-2-oxo-oxepanone => (5R)-6-Hydroxy-5-isopropenyl-2-methylhexanoate. (3S,6R)-6-Isopropenyl-3-methyl-2-oxo-oxepanone + H2O <=> (5R)-6-Hydroxy-5-isopropenyl-2-methylhexanoate (R06391, EC 3.1.1.83). Catalysed by epsilon-lactone hydrolase: H70737_10530.
  (4R,7R)-4-Isopropenyl-7-methyl-2-oxo-oxepanone => (3R)-6-Hydroxy-3-isopropenyl-heptanoate. (4R,7R)-4-Isopropenyl-7-methyl-2-oxo-oxepanone + H2O <=> (3R)-6-Hydroxy-3-isopropenyl-heptanoate (R06390, EC 3.1.1.83). Catalysed by epsilon-lactone hydrolase: H70737_10530.
  Perillyl aldehyde => Perillic acid. Perillyl aldehyde + H2O + NAD+ <=> Perillic acid + NADH + H+ (R06366, EC 1.2.1.3). Catalysed by aldehyde dehydrogenase (NAD+): H70737_29110.
  (3S,6S)-6-Isopropenyl-3-methyl-2-oxo-oxepanone => (5S)-6-Hydroxy-5-isopropenyl-2-methylhexanoate. (3S,6S)-6-Isopropenyl-3-methyl-2-oxo-oxepanone + H2O <=> (5S)-6-Hydroxy-5-isopropenyl-2-methylhexanoate (R06393, EC 3.1.1.83). Catalysed by epsilon-lactone hydrolase: H70737_10530.
  (4S,7R)-4-Isopropenyl-7-methyl-2-oxo-oxepanone => (3S)-6-Hydroxy-3-isopropenyl-heptanoate. (4S,7R)-4-Isopropenyl-7-methyl-2-oxo-oxepanone + H2O <=> (3S)-6-Hydroxy-3-isopropenyl-heptanoate (R06392, EC 3.1.1.83). Catalysed by epsilon-lactone hydrolase: H70737_10530.
